Cardiolipin Biosynthesis CL(13:0/14:0/18:0/18:2(9Z,11Z)) (SMP0225586)

Organism: Homo sapiens
Category: Metabolite Pathway / Metabolic

Summary:
Cardiolipin (CL) is an important component of the inner mitochondrial membrane where it constitutes about 20% of the total lipid composition. It is essential for the optimal function of numerous enzymes that are involved in mitochondrial energy metabolism (Wikipedia). Cardiolipin biosynthesis occurs mainly in the mitochondria, but there also exists an alternative synthesis route for CDP-diacylglycerol that takes place in the endoplasmic reticulum. This second route may supplement this pathway. All membrane-localized enzymes are coloured dark green in the image. First, dihydroxyacetone phosphate (or glycerone phosphate) from glycolysis is used by the cytosolic enzyme glycerol-3-phosphate dehydrogenase [NAD(+)] to synthesize sn-glycerol 3-phosphate. Second, the mitochondrial outer membrane enzyme glycerol-3-phosphate acyltransferase esterifies an acyl-group to the sn-1 position of sn-glycerol 3-phosphate to form 1-acyl-sn-glycerol 3-phosphate (lysophosphatidic acid or LPA). Third, the enzyme 1-acyl-sn-glycerol-3-phosphate acyltransferase converts LPA into phosphatidic acid (PA or 1,2-diacyl-sn-glycerol 3-phosphate) by esterifying an acyl-group to the sn-2 position of the glycerol backbone. PA is then transferred to the inner mitochondrial membrane to continue cardiolipin synthesis. Fourth, magnesium-dependent phosphatidate cytidylyltransferase catalyzes the conversion of PA into CDP-diacylglycerol. Fifth, CDP-diacylglycerol--glycerol-3-phosphate 3-phosphatidyltransferase synthesizes phosphatidylglycerophosphate (PGP). Sixth, phosphatidylglycerophosphatase and protein-tyrosine phosphatase dephosphorylates PGP to form phosphatidylglycerol (PG). Last, cardiolipin synthase catalyzes the synthesis of cardiolipin by transferring a phosphatidyl group from a second CDP-diacylglycerol to PG. It requires a divalent metal cation cofactor.

References:
PMID 16678169, PMID 21173190, PMID 22409430, PMID 18238778, PMID 16460752, PMID 24549054, PMID 7772607, PMID 14702039, PMID 17974005